Gut microbiome atlas model msp_1628: Lysine biosynthesis
Organism: Lachnoclostridium sp. An118 (metagenomic species pangenome msp_1628)
10 reactions.
The model file names no subsystems; reactions are grouped by the subsystem or pathway that their identifiers have in BiGG, VMH, KEGG or MetaCyc, so a group may be only a fragment of its pathway.

1. N6-Acetyl-LL-2,6-diaminoheptanedioate amidohydrolase, EC 3.5.1.47
   H2O + N-acetyl-LL-2,6-diaminopimelate → Acetate + LL-2,6-Diaminopimelate  (cytosol)

2. LL-2,6-Diaminoheptanedioate 2-epimerase, EC 5.1.1.7
   LL-2,6-Diaminopimelate ⇌ meso-2,6-Diaminopimelate  (cytosol)

3. UDP-N-acetylmuramoyl-L-alanyl-D-glutamate:meso-2,6-, EC 6.3.2.13
   ATP + meso-2,6-Diaminopimelate + UDP-N-acetylmuramoyl-L-alanyl-D-glutamate → ADP + Phosphate + H+ + UDP-N-acetylmuramoyl-L-alanyl-D-gamma-glutamyl-meso-2-6-diaminopimelate  (cytosol)

4. UDP-N-acetylmuramoyl-L-alanyl-D-glutamyl-meso-2,6-, EC 6.3.2.10, 6.3.2.15
   ATP + Ala-Ala + UDP-N-acetylmuramoyl-L-alanyl-D-gamma-glutamyl-meso-2-6-diaminopimelate → ADP + Phosphate + H+ + UDP-N-acetylmuramoyl-L-alanyl-D-glutamyl-6-carboxy-L-lysyl-D-alanyl- D-alanine  (cytosol)

5. LL-2,6-diaminoheptanedioate:2-oxoglutarate aminotransferase, EC 2.6.1.83
   2-Oxoglutarate + LL-2,6-Diaminopimelate → H2O + L-Glutamate + H+ + tetrahydrodipicolinate  (cytosol)

6. Acetyl-L,L-diaminopimelate aminotransferase, EC 2.6.1.-
   2-Oxoglutarate + N-acetyl-LL-2,6-diaminopimelate ⇌ L-Glutamate + L-2-Acetamido-6-oxopimelate  (cytosol)

7. N-Succinyl-L-2,6-diaminoheptanedioate:2-ocoglytarate, EC 2.6.1.17
   2-Oxoglutarate + N-Succinyl-L-2,6-diaminopimelate ⇌ L-Glutamate + N-Succinyl-L-2-amino-6-oxopimelate  (cytosol)

8. Acetyl-CoA:L-2,3,4,5-tetrahydrodipicolinate N2-acetyltransferase, EC 2.3.1.89
   H2O + Acetyl-CoA + tetrahydrodipicolinate ⇌ CoA + L-2-Acetamido-6-oxopimelate  (cytosol)

9. 2,3,4,5-Tetrahydrodipicolinate:NAD+ oxidoreductase, EC 1.3.1.26
   NAD + tetrahydrodipicolinate ⇌ NADH + H+ + Dihydrodipicolinate  (cytosol)

10. 2,3,4,5-Tetrahydrodipicolinate:NADP+ oxidoreductase, EC 1.3.1.26
   NADP + tetrahydrodipicolinate ⇌ NADPH + H+ + Dihydrodipicolinate  (cytosol)